Carbon metabolism - Sphingomonas rhizophila
KEGG pathway srhi01200
Organism: Sphingomonas rhizophila (Prokaryotes > Bacteria > Alphaproteobacteria > Sphingomonas)
Projected from a reference pathway through KEGG orthologs, so not all of it need apply to this organism.
Class: Pathway map

Carbon metabolism is the most basic aspect of life. This map presents an overall view of central carbon metabolism, where the number of carbons is shown for each compound denoted by a circle, excluding a cofactor (CoA, CoM, THF, or THMPT) that is replaced by an asterisk. The map contains carbon utilization pathways of glycolysis (map00010), pentose phosphate pathway (map00030), and citrate cycle (map00020), and six known carbon fixation pathways (map00710 and map00720) as well as some pathways of methane metabolism (map00680). The six carbon fixation pathways are: (1) reductive pentose phosphate cycle (Calvin cycle) in plants and cyanobacteria that perform oxygenic photosynthesis, (2) reductive citrate cycle in photosynthetic green sulfur bacteria and some chemolithoautotrophs, (3) 3-hydroxypropionate bi-cycle in photosynthetic green nonsulfur bacteria, two variants of 4-hydroxybutyrate pathways in Crenarchaeota called (4) hydroxypropionate-hydroxybutyrate cycle and (5) dicarboxylate-hydroxybutyrate cycle, and (6) reductive acetyl-CoA pathway in methanogenic bacteria.

Pentose phosphate pathway, non-oxidative phase, fructose-6P => ribose-5P (module M00007, complete in this genome):
1. D-Fructose 6-phosphate + D-Glyceraldehyde 3-phosphate <=> D-Erythrose 4-phosphate + D-Xylulose 5-phosphate (R01067, EC 2.2.1.1). Catalysed by transketolase: tkt (H9L12_05965).
2. D-Erythrose 4-phosphate + D-Fructose 6-phosphate <=> Sedoheptulose 7-phosphate + D-Glyceraldehyde 3-phosphate. Sedoheptulose 7-phosphate + D-Glyceraldehyde 3-phosphate <=> D-Erythrose 4-phosphate + D-Fructose 6-phosphate (R08575, EC 2.2.1.2). Catalysed by transaldolase: fsa (H9L12_06765).
3. Sedoheptulose 7-phosphate + D-Glyceraldehyde 3-phosphate <=> D-Ribose 5-phosphate + D-Xylulose 5-phosphate (R01641, EC 2.2.1.1). Catalysed by transketolase: tkt.
4. D-Xylulose 5-phosphate <=> D-Ribulose 5-phosphate. D-Ribulose 5-phosphate <=> D-Xylulose 5-phosphate (R01529, EC 5.1.3.1). Catalysed by ribulose-phosphate 3-epimerase: H9L12_11485.
5. D-Ribulose 5-phosphate <=> D-Ribose 5-phosphate. D-Ribose 5-phosphate <=> D-Ribulose 5-phosphate (R01056, EC 5.3.1.6). Catalysed by ribose 5-phosphate isomerase B: rpiB (H9L12_06200).

Entner-Doudoroff pathway, glucose-6P => glyceraldehyde-3P + pyruvate (module M00008, complete in this genome):
1. beta-D-Glucose 6-phosphate => D-Glucono-1,5-lactone 6-phosphate. beta-D-Glucose 6-phosphate + NADP+ <=> D-Glucono-1,5-lactone 6-phosphate + NADPH + H+ (R02736, EC 1.1.1.363, 1.1.1.49). Catalysed by glucose-6-phosphate 1-dehydrogenase: zwf (H9L12_01600).
2. D-Glucono-1,5-lactone 6-phosphate => 6-Phospho-D-gluconate. D-Glucono-1,5-lactone 6-phosphate + H2O <=> 6-Phospho-D-gluconate (R02035, EC 3.1.1.31). Catalysed by 6-phosphogluconolactonase: pgl (H9L12_01605).
3. 6-Phospho-D-gluconate => 2-Dehydro-3-deoxy-6-phospho-D-gluconate. 6-Phospho-D-gluconate <=> 2-Dehydro-3-deoxy-6-phospho-D-gluconate + H2O (R02036, EC 4.2.1.12). Catalysed by phosphogluconate dehydratase: H9L12_01610.
4. 2-Dehydro-3-deoxy-6-phospho-D-gluconate <=> D-Glyceraldehyde 3-phosphate + Pyruvate (R05605, EC 4.1.2.14). Catalysed by 2-dehydro-3-deoxyphosphogluconate aldolase / (4S)-4-hydroxy-2-oxoglutarate aldolase: eda (H9L12_02310).

Glycine cleavage system (module M00621, complete in this genome):
1. Glycine + Lipoylprotein <=> [Protein]-S8-aminomethyldihydrolipoyllysine + CO2 (R03425, EC 1.4.4.2). Catalysed by glycine cleavage system P protein (glycine dehydrogenase) subunit 1: gcvPA (H9L12_06330); glycine cleavage system P protein (glycine dehydrogenase) subunit 2: gcvPB (H9L12_06325).
2. [Protein]-S8-aminomethyldihydrolipoyllysine + Tetrahydrofolate <=> Dihydrolipoylprotein + 5,10-Methylenetetrahydrofolate + Ammonia (R04125, EC 2.1.2.10). Catalysed by glycine cleavage system T protein (aminomethyltransferase): gcvT (H9L12_06345).
3. Dihydrolipoylprotein => Lipoylprotein. Dihydrolipoylprotein + NAD+ <=> Lipoylprotein + NADH + H+ (R03815, EC 1.8.1.4). Catalysed by dihydrolipoyl dehydrogenase: lpdA (H9L12_08615), lpdA (H9L12_08760).
4. From the substrate of step 2: Glycine + Tetrahydrofolate => Ammonia + 5,10-Methylenetetrahydrofolate. Glycine + Tetrahydrofolate + NAD+ <=> 5,10-Methylenetetrahydrofolate + Ammonia + CO2 + NADH + H+ (R01221, EC 1.4.1.27). Catalysed by glycine cleavage system P protein (glycine dehydrogenase) subunit 1: gcvPA; glycine cleavage system P protein (glycine dehydrogenase) subunit 2: gcvPB; dihydrolipoyl dehydrogenase: lpdA; glycine cleavage system T protein (aminomethyltransferase): gcvT; glycine cleavage system H protein: gcvH (H9L12_06340).

Serine biosynthesis, glycerate-3P => serine (module M00020, complete in this genome):
1. 3-Phospho-D-glycerate => 3-Phosphonooxypyruvate. 3-Phospho-D-glycerate + NAD+ <=> 3-Phosphonooxypyruvate + NADH + H+ (R01513, EC 1.1.1.95). Catalysed by D-3-phosphoglycerate dehydrogenase / 2-oxoglutarate reductase: H9L12_00655.
2. 3-Phosphonooxypyruvate => O-Phospho-L-serine. O-Phospho-L-serine + 2-Oxoglutarate <=> 3-Phosphonooxypyruvate + L-Glutamate (R04173, EC 2.6.1.52). Catalysed by phosphoserine aminotransferase: H9L12_00660.
3. O-Phospho-L-serine => L-Serine. O-Phospho-L-serine + H2O <=> L-Serine + Orthophosphate (R00582, EC 3.1.3.3). Catalysed by phosphoserine phosphatase: serB (H9L12_04095).

Cysteine biosynthesis, serine => cysteine (module M00021, complete in this genome):
1. L-Serine => O-Acetyl-L-serine. L-Serine + Acetyl-CoA <=> O-Acetyl-L-serine + CoA (R00586, EC 2.3.1.30). Catalysed by serine O-acetyltransferase: H9L12_07550.
2. O-Acetyl-L-serine + Hydrogen sulfide => L-Cysteine. O-Acetyl-L-serine + Hydrogen sulfide <=> L-Cysteine + Acetate (R00897, EC 2.5.1.47). Catalysed by cysteine synthase: cysK (H9L12_02485).

CAM (Crassulacean acid metabolism), dark (module M00168, complete in this genome):
1. Phosphoenolpyruvate + CO2 => Oxaloacetate. Orthophosphate + Oxaloacetate <=> H2O + Phosphoenolpyruvate + CO2 (R00345, EC 4.1.1.31). Catalysed by phosphoenolpyruvate carboxylase: ppc (H9L12_04040).
2. Oxaloacetate <=> (S)-Malate. (S)-Malate + NAD+ <=> Oxaloacetate + NADH + H+ (R00342, EC 1.1.1.37). Catalysed by malate dehydrogenase: mdh (H9L12_08780).

Reductive pentose phosphate cycle (Calvin cycle) (module M00165, partly present):
1. CO2 + D-Ribulose 1,5-bisphosphate => 3-Phospho-D-glycerate. Reaction R00024. No gene is listed for this step.
2. 3-Phospho-D-glycerate <=> 3-Phospho-D-glyceroyl phosphate. ATP + 3-Phospho-D-glycerate <=> ADP + 3-Phospho-D-glyceroyl phosphate (R01512, EC 2.7.2.3). Catalysed by phosphoglycerate kinase: H9L12_05955.
3. 3-Phospho-D-glyceroyl phosphate <=> D-Glyceraldehyde 3-phosphate. Reaction R01061 or R01063. No gene is listed for this step.
4. D-Glyceraldehyde 3-phosphate <=> Glycerone phosphate (R01015, EC 5.3.1.1). Catalysed by triosephosphate isomerase (TIM): H9L12_05715.
5. D-Glyceraldehyde 3-phosphate + Glycerone phosphate <=> D-Fructose 1,6-bisphosphate. D-Fructose 1,6-bisphosphate <=> Glycerone phosphate + D-Glyceraldehyde 3-phosphate (R01068, EC 4.1.2.13). Catalysed by fructose-bisphosphate aldolase, class I: H9L12_05945.
6. D-Fructose 1,6-bisphosphate => D-Fructose 6-phosphate. D-Fructose 1,6-bisphosphate + H2O <=> D-Fructose 6-phosphate + Orthophosphate (R00762, EC 3.1.3.11). Catalysed by fructose-1,6-bisphosphatase II / sedoheptulose-1,7-bisphosphatase: glpX (H9L12_00440).
7. D-Fructose 6-phosphate + D-Glyceraldehyde 3-phosphate <=> D-Erythrose 4-phosphate + D-Xylulose 5-phosphate. Reaction R01067 (tkt), as in step 1 of module M00007.
8. D-Erythrose 4-phosphate + Glycerone phosphate => Sedoheptulose 1,7-bisphosphate. Sedoheptulose 1,7-bisphosphate <=> Glycerone phosphate + D-Erythrose 4-phosphate (R01829, EC 4.1.2.13). Catalysed by fructose-bisphosphate aldolase, class I: H9L12_05945.
9. From the product of step 7: D-Erythrose 4-phosphate + D-Fructose 6-phosphate <=> Sedoheptulose 7-phosphate + D-Glyceraldehyde 3-phosphate. Reaction R08575 (fsa), as in step 2 of module M00007.
10. From the product of step 8: Sedoheptulose 1,7-bisphosphate => Sedoheptulose 7-phosphate. Sedoheptulose 1,7-bisphosphate + H2O <=> Sedoheptulose 7-phosphate + Orthophosphate (R01845, EC 3.1.3.11, 3.1.3.37). Catalysed by fructose-1,6-bisphosphatase II / sedoheptulose-1,7-bisphosphatase: glpX.
11. Sedoheptulose 7-phosphate + D-Glyceraldehyde 3-phosphate <=> D-Ribose 5-phosphate + D-Xylulose 5-phosphate. Reaction R01641 (tkt), as in step 3 of module M00007.
12. D-Ribose 5-phosphate <=> D-Ribulose 5-phosphate. Reaction R01056 (rpiB), as in step 5 of module M00007.
13. From the product of step 11: D-Xylulose 5-phosphate <=> D-Ribulose 5-phosphate. Reaction R01529 (H9L12_11485), as in step 4 of module M00007.
14. D-Ribulose 5-phosphate => D-Ribulose 1,5-bisphosphate. Reaction R01523. No gene is listed for this step.

Pentose phosphate pathway (Pentose phosphate cycle) (module M00004, partly present):
1. beta-D-Glucose 6-phosphate => D-Glucono-1,5-lactone 6-phosphate. Reaction R02736 (zwf), as in step 1 of module M00008. Alternatively: beta-D-Glucose 6-phosphate + NAD+ <=> D-Glucono-1,5-lactone 6-phosphate + NADH + H+ (R10907, EC 1.1.1.363). Catalysed by glucose-6-phosphate 1-dehydrogenase: zwf.
2. D-Glucono-1,5-lactone 6-phosphate => 6-Phospho-D-gluconate. Reaction R02035 (pgl), as in step 2 of module M00008.
3. 6-Phospho-D-gluconate => D-Ribulose 5-phosphate. Reaction R01528 or R10221. No gene is listed for this step.
4. D-Ribulose 5-phosphate <=> D-Xylulose 5-phosphate. Reaction R01529 (H9L12_11485), as in step 4 of module M00007.
5. From the product of step 3: D-Ribulose 5-phosphate <=> D-Ribose 5-phosphate. Reaction R01056 (rpiB), as in step 5 of module M00007.
6. D-Ribose 5-phosphate + D-Xylulose 5-phosphate <=> Sedoheptulose 7-phosphate + D-Glyceraldehyde 3-phosphate. Reaction R01641 (tkt), as in step 3 of module M00007.
7. Sedoheptulose 7-phosphate + D-Glyceraldehyde 3-phosphate <=> D-Erythrose 4-phosphate + D-Fructose 6-phosphate. Reaction R08575 (fsa), as in step 2 of module M00007.
8. D-Erythrose 4-phosphate + D-Xylulose 5-phosphate <=> D-Fructose 6-phosphate + D-Glyceraldehyde 3-phosphate. Reaction R01067 (tkt), as in step 1 of module M00007.
9. D-Fructose 6-phosphate <=> alpha-D-Glucose 6-phosphate. alpha-D-Glucose 6-phosphate <=> D-Fructose 6-phosphate (R13199, EC 5.3.1.9). Catalysed by glucose-6-phosphate isomerase: pgi (H9L12_06815).
10. alpha-D-Glucose 6-phosphate <=> beta-D-Glucose 6-phosphate (R02739, EC 5.3.1.9). Catalysed by glucose-6-phosphate isomerase: pgi.

Glycolysis (Embden-Meyerhof pathway), glucose => pyruvate (module M00001, partly present):
1. alpha-D-Glucose => alpha-D-Glucose 6-phosphate. ATP + alpha-D-Glucose <=> ADP + alpha-D-Glucose 6-phosphate (R01786, EC 2.7.1.2). Catalysed by glucokinase: H9L12_02305.
2. alpha-D-Glucose 6-phosphate <=> D-Fructose 6-phosphate. Reaction R13199 (pgi), as in step 9 of module M00004.
3. D-Fructose 6-phosphate => D-Fructose 1,6-bisphosphate. Reaction R00756 or R05805. No gene is listed for this step.
4. D-Fructose 1,6-bisphosphate <=> Glycerone phosphate + D-Glyceraldehyde 3-phosphate. Reaction R01068 (H9L12_05945), as in step 5 of module M00165.
5. Glycerone phosphate <=> D-Glyceraldehyde 3-phosphate. Reaction R01015 (H9L12_05715), as in step 4 of module M00165.
6. D-Glyceraldehyde 3-phosphate <=> 3-Phospho-D-glyceroyl phosphate. Reaction R01061 or R01063. No gene is listed for this step.
7. 3-Phospho-D-glyceroyl phosphate <=> 3-Phospho-D-glycerate. Reaction R01512 (H9L12_05955), as in step 2 of module M00165.
8. 3-Phospho-D-glycerate <=> 2-Phospho-D-glycerate. 2-Phospho-D-glycerate <=> 3-Phospho-D-glycerate (R01518, EC 5.4.2.11). Catalysed by 2,3-bisphosphoglycerate-dependent phosphoglycerate mutase: gpmA (H9L12_12520).
9. 2-Phospho-D-glycerate <=> Phosphoenolpyruvate. 2-Phospho-D-glycerate <=> Phosphoenolpyruvate + H2O (R00658, EC 4.2.1.11). Catalysed by enolase 1/2/3: eno (H9L12_04715).
10. Phosphoenolpyruvate => Pyruvate. ATP + Pyruvate <=> ADP + Phosphoenolpyruvate (R00200, EC 2.7.1.40). Catalysed by pyruvate kinase: pyk (H9L12_00115).

Reductive citrate cycle (Arnon-Buchanan cycle) (module M00173, partly present):
1. Acetyl-CoA <=> Pyruvate. 2 Reduced ferredoxin + Acetyl-CoA + CO2 + 2 H+ <=> 2 Oxidized ferredoxin + Pyruvate + CoA (R01196, EC 1.2.7.11). Catalysed by 2-oxoglutarate/2-oxoacid ferredoxin oxidoreductase subunit alpha: H9L12_02425; 2-oxoglutarate/2-oxoacid ferredoxin oxidoreductase subunit beta: H9L12_02430.
2. Pyruvate => Phosphoenolpyruvate. Reaction R00199 or R00206. No gene is listed for this step.
3. Phosphoenolpyruvate => Oxaloacetate. Reaction R00345 (ppc), as in step 1 of module M00168.
4. Oxaloacetate <=> (S)-Malate. Reaction R00342 (mdh), as in step 2 of module M00168.
5. (S)-Malate <=> Fumarate. (S)-Malate <=> Fumarate + H2O (R01082, EC 4.2.1.2). Catalysed by fumarate hydratase, class II: fumC (H9L12_12895).
6. Fumarate <=> Succinate. Quinone + Succinate <=> Hydroquinone + Fumarate (R02164, EC 1.3.5.1). Catalysed by succinate dehydrogenase flavoprotein subunit: H9L12_09685; succinate dehydrogenase iron-sulfur subunit: H9L12_08800; succinate dehydrogenase cytochrome b subunit: sdhC (H9L12_09695); succinate dehydrogenase membrane anchor subunit: sdhD (H9L12_09690).
7. Succinate <=> Succinyl-CoA. ATP + Succinate + CoA <=> ADP + Orthophosphate + Succinyl-CoA (R00405, EC 6.2.1.5). Catalysed by succinyl-CoA synthetase alpha subunit: sucD (H9L12_08775).
8. Succinyl-CoA <=> 2-Oxoglutarate. 2 Reduced ferredoxin + Succinyl-CoA + CO2 + 2 H+ <=> 2 Oxidized ferredoxin + 2-Oxoglutarate + CoA (R01197, EC 1.2.7.11, 1.2.7.3). Catalysed by 2-oxoglutarate/2-oxoacid ferredoxin oxidoreductase subunit alpha: H9L12_02425; 2-oxoglutarate/2-oxoacid ferredoxin oxidoreductase subunit beta: H9L12_02430.
9. 2-Oxoglutarate <=> Isocitrate. Isocitrate + NADP+ <=> 2-Oxoglutarate + CO2 + NADPH + H+ (R00267, EC 1.1.1.42). Catalysed by isocitrate dehydrogenase: H9L12_05175.
10. Isocitrate => cis-Aconitate. Isocitrate <=> cis-Aconitate + H2O (R01900, EC 4.2.1.3). Catalysed by aconitate hydratase A / 2-methylisocitrate dehydratase: acnA (H9L12_12910).
11. cis-Aconitate => Citrate. Citrate <=> cis-Aconitate + H2O (R01325, EC 4.2.1.3). Catalysed by aconitate hydratase A / 2-methylisocitrate dehydratase: acnA.
12. Citrate => (3S)-Citryl-CoA. Reaction R01322. No gene is listed for this step.
13. (3S)-Citryl-CoA => Oxaloacetate + Acetyl-CoA. Reaction R00354. No gene is listed for this step.

Glyoxylate cycle (module M00012, partly present):
1. Acetyl-CoA + Oxaloacetate <=> Citrate. Reaction R00351. No gene is listed for this step.
2. Citrate => cis-Aconitate. Reaction R01325 (acnA), as in step 11 of module M00173.
3. cis-Aconitate => Isocitrate. Reaction R01900 (acnA), as in step 10 of module M00173.
4. Isocitrate => Glyoxylate. Isocitrate <=> Succinate + Glyoxylate (R00479, EC 4.1.3.1). Catalysed by isocitrate/methylisocitrate lyase: aceA (H9L12_11835).
5. Acetyl-CoA + Glyoxylate <=> (S)-Malate. (S)-Malate + CoA <=> Acetyl-CoA + H2O + Glyoxylate (R00472, EC 2.3.3.9). Catalysed by malate synthase: aceB (H9L12_11845).
6. (S)-Malate <=> Oxaloacetate. Reaction R00342 (mdh), as in step 2 of module M00168.

Propanoyl-CoA metabolism, propanoyl-CoA => succinyl-CoA (module M00741, partly present):
1. Propanoyl-CoA => (S)-Methylmalonyl-CoA. ATP + Propanoyl-CoA + HCO3- <=> ADP + Orthophosphate + (S)-Methylmalonyl-CoA (R01859, EC 6.4.1.3). Catalysed by propionyl-CoA carboxylase beta subunit: H9L12_00130.
2. (S)-Methylmalonyl-CoA => (R)-Methylmalonyl-CoA. (R)-Methylmalonyl-CoA <=> (S)-Methylmalonyl-CoA (R02765, EC 5.1.99.1). Catalysed by methylmalonyl-CoA/ethylmalonyl-CoA epimerase: mce (H9L12_00140).
3. (R)-Methylmalonyl-CoA <=> Succinyl-CoA (R00833, EC 5.4.99.2). Catalysed by methylmalonyl-CoA mutase: scpA (H9L12_00145).

Further reactions:
* Acetyl-CoA => Malonyl-CoA. ATP + Acetyl-CoA + HCO3- <=> ADP + Orthophosphate + Malonyl-CoA (R00742, EC 6.4.1.2). Catalysed by acetyl-CoA carboxylase, biotin carboxylase subunit: accC (H9L12_07915); acetyl-CoA carboxylase carboxyl transferase subunit alpha: H9L12_02565; acetyl-CoA carboxylase biotin carboxyl carrier protein: accB (H9L12_07910).
* (S)-3-Hydroxybutanoyl-CoA <=> Acetoacetyl-CoA. (S)-3-Hydroxybutanoyl-CoA + NAD+ <=> Acetoacetyl-CoA + NADH + H+ (R01975, EC 1.1.1.35). Catalysed by 3-hydroxyacyl-CoA dehydrogenase: H9L12_08245.
* Acetoacetyl-CoA <=> Acetyl-CoA. 2 Acetyl-CoA <=> CoA + Acetoacetyl-CoA (R00238, EC 2.3.1.16, 2.3.1.9). Catalysed by acetyl-CoA C-acetyltransferase: H9L12_03120, H9L12_07285, H9L12_08445.
* Acetoacetyl-CoA <=> (R)-3-Hydroxybutanoyl-CoA. (R)-3-Hydroxybutanoyl-CoA + NADP+ <=> Acetoacetyl-CoA + NADPH + H+ (R01977, EC 1.1.1.36). Catalysed by acetoacetyl-CoA reductase: phbB (H9L12_10020).
* (2S)-Ethylmalonyl-CoA <=> (2R)-Ethylmalonyl-CoA (R09979, EC 5.1.99.1). Catalysed by methylmalonyl-CoA/ethylmalonyl-CoA epimerase: mce.
* Glycine => L-Serine. 5,10-Methylenetetrahydrofolate + Glycine + H2O <=> Tetrahydrofolate + L-Serine (R00945, EC 2.1.2.1). Catalysed by glycine hydroxymethyltransferase: H9L12_06205.
* 10-Formyltetrahydrofolate => 5,10-Methenyltetrahydrofolate. 5,10-Methenyltetrahydrofolate + H2O <=> 10-Formyltetrahydrofolate + H+ (R01655, EC 3.5.4.9). Catalysed by methylenetetrahydrofolate dehydrogenase (NADP+) / methenyltetrahydrofolate cyclohydrolase: folD (H9L12_11110).
* 5,10-Methenyltetrahydrofolate => 5,10-Methylenetetrahydrofolate. 5,10-Methylenetetrahydrofolate + NADP+ <=> 5,10-Methenyltetrahydrofolate + NADPH (R01220, EC 1.5.1.5). Catalysed by methylenetetrahydrofolate dehydrogenase (NADP+) / methenyltetrahydrofolate cyclohydrolase: folD.
* 5,10-Methylenetetrahydrofolate => 5-Methyltetrahydrofolate. 5-Methyltetrahydrofolate + NAD+ <=> 5,10-Methylenetetrahydrofolate + NADH + H+ (R07168, EC 1.5.1.54). Catalysed by methylenetetrahydrofolate reductase (NADH): metF (H9L12_08705).
* Oxaloacetate => Phosphoenolpyruvate. ATP + Oxaloacetate <=> ADP + Phosphoenolpyruvate + CO2 (R00341, EC 4.1.1.49). Catalysed by phosphoenolpyruvate carboxykinase (ATP): H9L12_05580.
* (S)-Malate <=> Pyruvate + CO2. (S)-Malate + NADP+ <=> Pyruvate + CO2 + NADPH + H+ (R00216, EC 1.1.1.40). Catalysed by malate dehydrogenase (oxaloacetate-decarboxylating)(NADP+): H9L12_10865.
* Citrate <=> Isocitrate (R01324, EC 4.2.1.3). Catalysed by aconitate hydratase A / 2-methylisocitrate dehydratase: acnA.
* (Z)-But-2-ene-1,2,3-tricarboxylate <=> (2S,3R)-3-Hydroxybutane-1,2,3-tricarboxylate. (2S,3R)-3-Hydroxybutane-1,2,3-tricarboxylate <=> (Z)-But-2-ene-1,2,3-tricarboxylate + H2O (R04425, EC 4.2.1.99). Catalysed by aconitate hydratase A / 2-methylisocitrate dehydratase: acnA.
* Pyruvate => Acetyl-CoA. Pyruvate + CoA + NAD+ <=> Acetyl-CoA + CO2 + NADH + H+ (R00209, EC 1.2.1.104). Catalysed by pyruvate dehydrogenase E1 component subunit alpha: pdhA (H9L12_04725); pyruvate dehydrogenase E1 component subunit beta: H9L12_04730; dihydrolipoyl dehydrogenase: lpdA; pyruvate dehydrogenase E2 component (dihydrolipoyllysine-residue acetyltransferase): H9L12_08630.
* 2-Oxoglutarate => Succinyl-CoA. 2-Oxoglutarate + CoA + NAD+ <=> Succinyl-CoA + CO2 + NADH + H+ (R08549, EC 1.2.1.105). Catalysed by 2-oxoglutarate dehydrogenase E1 component: H9L12_08770; dihydrolipoyl dehydrogenase: lpdA; 2-oxoglutarate dehydrogenase E2 component (dihydrolipoamide succinyltransferase): H9L12_06960, odhB (H9L12_08765).
* alpha-D-Glucose 6-phosphate <=> beta-D-Fructose 6-phosphate (R02740, EC 5.3.1.9). Catalysed by glucose-6-phosphate isomerase: pgi.
* L-Serine => Ammonia + Pyruvate. L-Serine <=> Pyruvate + Ammonia (R00220, EC 4.3.1.19). Catalysed by threonine dehydratase: H9L12_04875, H9L12_08680.
* Formaldehyde => Formate. S-Formylglutathione + H2O <=> Formate + Glutathione (R00527, EC 3.1.2.12). Catalysed by S-formylglutathione hydrolase: fghA (H9L12_00205).
* Formaldehyde => Formate. S-(Hydroxymethyl)glutathione + NAD+ <=> S-Formylglutathione + NADH + H+ (R06983, EC 1.1.1.284). Catalysed by S-(hydroxymethyl)glutathione dehydrogenase / alcohol dehydrogenase: H9L12_00195.

Modules complete in this genome:
* Serine biosynthesis, glycerate-3P => serine (M00020)
* Cysteine biosynthesis, serine => cysteine (M00021)
* Pentose phosphate pathway, non-oxidative phase, fructose-6P => ribose-5P (M00007)
* Entner-Doudoroff pathway, glucose-6P => glyceraldehyde-3P + pyruvate (M00008)
* Glycine cleavage system (M00621)
* CAM (Crassulacean acid metabolism), dark (M00168)
* Pyruvate oxidation, pyruvate => acetyl-CoA (M00307)
